One subsystem of EMBL GEMs Peptoniphilus harei ACS 146 V Sch2b, a genome-scale metabolic model of Peptoniphilus harei ACS 146 V Sch2b: 4 reactions.
The model file names no subsystems; reactions are grouped by the subsystem or pathway that their identifiers have in BiGG, VMH, KEGG or MetaCyc, so a group may be only a fragment of its pathway.

reaction | equation | compartment | EC | gene rule | PMID
4 Hydroxyphenylpyruvateoxygen oxidoreductase | 3-(4-Hydroxyphenyl)pyruvate + O2 → CO2 + Homogentisate | cytosol | 1.13.11.27 | - | -
Homogentisateoxygen 1 2 oxidoreductase  decyclizing | O2 + Homogentisate → H+ + 4 Maleylacetoacetate | cytosol | 1.13.11.5 | - | -
Maleylacetoacetate isomerase | 4 Maleylacetoacetate → 4 Fumarylacetoacetate | cytosol | 5.2.1.2 | - | -
Fumarylacetoacetase | H2O + 4 Fumarylacetoacetate → Acetoacetate + Fumarate + H+ | cytosol | 3.7.1.2 | - | -

Subsystem: Tyrosine metabolism